Citrate cycle (TCA cycle) in Fusobacterium nucleatum
Subsystem of 851.301 (emmamglass/PATHGENN), a genome-scale metabolic model of Fusobacterium nucleatum. It holds 3 reactions and 5 genes.
The model file names no subsystems; reactions are grouped by the subsystem or pathway that their identifiers have in BiGG, VMH, KEGG or MetaCyc, so a group may be only a fragment of its pathway.
Gene identifiers with a prefix, such as fhw:RN87_01865, appear to be sequence matches in KEGG and can belong to other species.

- Succinate + Q ⇌ QH2 + Fumarate in the cytosol. Complex_II (EC 1.3.5.1), encoded by fhw:RN87_01865 or fva:FV113G1_03730 or fmo:C4N19_08500.
- L-Malate ⇌ H2O + Fumarate in the cytosol. Fumarate Hydratase (EC 4.2.1.2), encoded by ccv:CCV52592_0433.
- ATP + Pyruvate + H2CO3 → ADP + Phosphate + Oxaloacetate + H+ in the cytosol. Pyruvic Carboxylase (EC 6.4.1.1), encoded by wsu:WS0565.